One subsystem of AGORA2 Enterococcus faecium ERV1, a genome-scale metabolic model of Enterococcus faecium ERV1, version 2.01: 167 reactions and 129 genes.

- ATP + Water -> ADP + proton + hydrogenphosphate in the cytosol. Demand for ATP, Cytosolic, no gene assigned.
- -> DNA replication in the cytosol. DNA replication, encoded by (dnaG or HMPREF1361_RS12515) and HMPREF1361_RS08685 and (HMPREF1361_RS08920 or gyrB) and HMPREF1361_RS12555 and (HMPREF1361_RS01455 or ssb or HMPREF1361_RS08905 or ssb) and unknown gene and HMPREF1361_RS06760 and (HMPREF1361_RS01170 or HMPREF1361_RS11505) and HMPREF1361_RS02690 and (WP_010730456.1 or HMPREF1361_RS12745) and HMPREF1361_RS00915 and (WP_002303652.1 or HMPREF1361_RS08915) and HMPREF1361_RS12620 and (WP_002296973.1 or HMPREF1361_RS12550) and HMPREF1361_RS08935 and HMPREF1361_RS12795 and HMPREF1361_RS12790 and HMPREF1361_RS00920 and (HMPREF1361_RS09050 or HMPREF1361_RS05780) and HMPREF1361_RS06735 and HMPREF1361_RS06310 and HMPREF1361_RS08940 and unknown gene.
- -> Protein biosynthesis in the cytosol. Protein biosynthesis, encoded by HMPREF1361_RS02630 and HMPREF1361_RS02445 and HMPREF1361_RS08910 and HMPREF1361_RS00930 and HMPREF1361_RS00925 and HMPREF1361_RS08900 and HMPREF1361_RS06090 and HMPREF1361_RS06305 and HMPREF1361_RS02560 and HMPREF1361_RS02585 and HMPREF1361_RS05715 and HMPREF1361_RS02545 and HMPREF1361_RS04595 and HMPREF1361_RS03020 and HMPREF1361_RS11280 and HMPREF1361_RS02465 and HMPREF1361_RS13940 and HMPREF1361_RS02600 and HMPREF1361_RS09015 and HMPREF1361_RS07070 and (HMPREF1361_RS09075 or HMPREF1361_RS01690) and HMPREF1361_RS02590 and (WP_002287372.1 or HMPREF1361_RS08695) and HMPREF1361_RS02470 and HMPREF1361_RS02515 and HMPREF1361_RS02505 and HMPREF1361_RS11935 and HMPREF1361_RS02495 and HMPREF1361_RS02580 and HMPREF1361_RS02555 and HMPREF1361_RS13965 and HMPREF1361_RS04275 and (HMPREF1361_RS04550 or HMPREF1361_RS01680 or HMPREF1361_RS07595) and HMPREF1361_RS05740 and HMPREF1361_RS02500 and HMPREF1361_RS02550 and HMPREF1361_RS04270 and HMPREF1361_RS02480 and HMPREF1361_RS08890 and HMPREF1361_RS02525 and HMPREF1361_RS02490 and HMPREF1361_RS02485 and HMPREF1361_RS07940 and (HMPREF1361_RS01695 or HMPREF1361_RS08155 or HMPREF1361_RS02530) and HMPREF1361_RS01760 and HMPREF1361_RS00595 and HMPREF1361_RS06885 and HMPREF1361_RS02475 and HMPREF1361_RS02460 and HMPREF1361_RS08945 and (HMPREF1361_RS03045 or tilS) and HMPREF1361_RS04440 and HMPREF1361_RS02535 and HMPREF1361_RS08525 and HMPREF1361_RS03730 and HMPREF1361_RS02520 and HMPREF1361_RS03735 and HMPREF1361_RS02540 and HMPREF1361_RS02975 and unknown gene and HMPREF1361_RS04600 and HMPREF1361_RS06895 and HMPREF1361_RS07935 and HMPREF1361_RS04590 and HMPREF1361_RS02510 and HMPREF1361_RS03725 and HMPREF1361_RS02440 and HMPREF1361_RS12190 and HMPREF1361_RS10870 and HMPREF1361_RS01765 and HMPREF1361_RS08515 and HMPREF1361_RS00935 and HMPREF1361_RS07285 and HMPREF1361_RS10225 and HMPREF1361_RS01265 and HMPREF1361_RS05680 and HMPREF1361_RS00590.
- -> RNA transcription in the cytosol. RNA transcription, encoded by HMPREF1361_RS13960 and unknown gene and (HMPREF1361_RS04995 or HMPREF1361_RS01850) and HMPREF1361_RS05790 and (rpoD or HMPREF1361_RS12520) and HMPREF1361_RS11330 and HMPREF1361_RS02595 and HMPREF1361_RS12650 and HMPREF1361_RS11335 and unknown gene and HMPREF1361_RS01845 and (E6A31_RS12735 or HMPREF1361_RS02685 or rnc) and (rnpA or HMPREF1361_RS08950).
Boundary reactions, cytosol, leaves the system: 2-(Hydroxymethyl)phenol; 4-Hydroxy-benzyl alcohol; 5-deoxyribose; Hydroquinone; Sodium; teichuronic acid (GlcA + GalNac, 45 repeating unit).
Boundary reactions, cytosol, both ways: 4,5-dihydroxy-2,3-pentanedione; Produced biomass; Peptidoglycan polymer (n-1 subunits).
Boundary reactions, extracellular space, both ways: 1,2-Diacyl-sn-glycerol (dioctadecanoyl, n-C18:0); 1,5-Diaminopentane; 2-Oxobutanoate; L-dopa; 4-Aminobutanoate; 4-Amino-5-hydroxymethyl-2-methylpyrimidine; 7-Aminoclonazepam; chenodeoxycholate; Acetate; Acetaldehyde; N-acetyl-D-glucosamine; (R)-Acetoin; Adenosine; Adenosylcobalamin; D-alanine; L-alanine; L-alanyl-L-aspartate; L-alanyl-L-glutamine; L-alanyl-L-glutamate; L-alanylglycine; L-alanyl-L-histidine; L-alanyl-L-leucine; L-alanyl-L-threonine; 7-Amino Nitrozepam; L-arabinose; Arabinotriose; Arbutin; L-arginine; Arsenobetaine; Biotin; calcium(2+); Cadmium; cellobiose; L-cysteinylglycine; Chloramphenicol; Choline; Cholate; Choline sulfate; Chloride; Carbon dioxide; Co2+; L-Carnitine; crotonobetaine; Cu2+; Clonazepam; deoxycholic acid; Dextrin; Gemcitabine; 2,2-Difluorodeoxyuridine; glycochenodeoxycholate; 1,4-Dihydroxy-2-naphthoate; Dopamine; 2-deoxy-D-ribose; Ethanol; Fe2+; Fe3+; Ferrichrome; Folate; Formate; D-Fructose; D-Galactose; galactitol; D-Glucosamine; gamma-butyrobetaine; glycocholate; D-glucose; L-glutamine; L-glutamate; Glycine; Glycyl-L-asparagine; Glycyl-L-aspartate; glycine betaine; Glycerol; Gly-Cys; Glycyl-L-glutamine; Glycyl-L-glutamate; Glycylleucine; Glycyl-L-methionine; Glycylphenylalanine; Glycylproline; Glycyl-L-tyrosine; proton; Water; Hg2+; L-histidine; Hypoxanthine; L-isoleucine; potassium; Kestose (2 fru, 1 glc inulin-type fructo-oligosaccharide); Kestopentaose (4 fru, 1 glc inulin-type fructo-oligosaccharide); Kestotetraose (3 fru, 1 glc inulin-type fructo-oligosaccharide); D-lactate; L-lactate; Lactulose; Lactose; L-leucine; L-lysine; Maltose; Maltohexaose; maltotriose; D-Mannose; mannotriose (beta-1,4); D-Methionine; L-methionine; L-methionyl-L-alanine; L-methionine-R-sulfoxide; L-Methionine Sulfoxide; magnesium; Mn2+; D-Mannitol; Menaquinone 7; Menaquinone 8; Sodium; Nicotinate; Nitrosochloramphenicol; Ammonium; Nitrite; Nitrazepam, Benzalin, Neozepam; O2; Ornithine; Lead; Protoheme; hydrogenphosphate; (R)-Pantothenate; L-proline; Putrescine; Ubiquinone-8; D-ribose; Riboflavin; Salicin; D-glucitol; D-serine; L-serine; Siroheme; sulfate; Spermidine; Stachyose; Succinate; Sucrose; Taurine; taurocholate; taurochenodeoxycholate; Taurodeoxycholic acid; Thiamin; L-threonine; Trehalose; L-tryptophan; Tyramine; L-tyrosine; uracil.
Boundary reactions, extracellular space, both ways: L-valine; Xanthine; aldehydo-D-xylose; Zinc.

Genes: dnaG, HMPREF1361_RS12515, HMPREF1361_RS08685, HMPREF1361_RS08920, gyrB, HMPREF1361_RS12555, HMPREF1361_RS01455, ssb, HMPREF1361_RS08905, HMPREF1361_RS06760, HMPREF1361_RS01170, HMPREF1361_RS11505, HMPREF1361_RS02690, WP_010730456.1, HMPREF1361_RS12745, HMPREF1361_RS00915, WP_002303652.1, HMPREF1361_RS08915, HMPREF1361_RS12620, WP_002296973.1, HMPREF1361_RS12550, HMPREF1361_RS08935, HMPREF1361_RS12795, HMPREF1361_RS12790, HMPREF1361_RS00920, HMPREF1361_RS09050, HMPREF1361_RS05780, HMPREF1361_RS06735, HMPREF1361_RS06310, HMPREF1361_RS08940, HMPREF1361_RS02630, HMPREF1361_RS02445, HMPREF1361_RS08910, HMPREF1361_RS00930, HMPREF1361_RS00925, HMPREF1361_RS08900, HMPREF1361_RS06090, HMPREF1361_RS06305, HMPREF1361_RS02560, HMPREF1361_RS02585, HMPREF1361_RS05715, HMPREF1361_RS02545, HMPREF1361_RS04595, HMPREF1361_RS03020, HMPREF1361_RS11280, HMPREF1361_RS02465, HMPREF1361_RS13940, HMPREF1361_RS02600, HMPREF1361_RS09015, HMPREF1361_RS07070, HMPREF1361_RS09075, HMPREF1361_RS01690, HMPREF1361_RS02590, WP_002287372.1, HMPREF1361_RS08695, HMPREF1361_RS02470, HMPREF1361_RS02515, HMPREF1361_RS02505, HMPREF1361_RS11935, HMPREF1361_RS02495, HMPREF1361_RS02580, HMPREF1361_RS02555, HMPREF1361_RS13965, HMPREF1361_RS04275, HMPREF1361_RS04550, HMPREF1361_RS01680, HMPREF1361_RS07595, HMPREF1361_RS05740, HMPREF1361_RS02500, HMPREF1361_RS02550, HMPREF1361_RS04270, HMPREF1361_RS02480, HMPREF1361_RS08890, HMPREF1361_RS02525, HMPREF1361_RS02490, HMPREF1361_RS02485, HMPREF1361_RS07940, HMPREF1361_RS01695, HMPREF1361_RS08155, HMPREF1361_RS02530, HMPREF1361_RS01760, HMPREF1361_RS00595, HMPREF1361_RS06885, HMPREF1361_RS02475, HMPREF1361_RS02460, HMPREF1361_RS08945, HMPREF1361_RS03045, tilS, HMPREF1361_RS04440, HMPREF1361_RS02535, HMPREF1361_RS08525, HMPREF1361_RS03730, HMPREF1361_RS02520, HMPREF1361_RS03735, HMPREF1361_RS02540, HMPREF1361_RS02975, HMPREF1361_RS04600, HMPREF1361_RS06895, HMPREF1361_RS07935, HMPREF1361_RS04590, HMPREF1361_RS02510, HMPREF1361_RS03725, HMPREF1361_RS02440, HMPREF1361_RS12190, HMPREF1361_RS10870, HMPREF1361_RS01765, HMPREF1361_RS08515, HMPREF1361_RS00935, HMPREF1361_RS07285, HMPREF1361_RS10225, HMPREF1361_RS01265, HMPREF1361_RS05680, HMPREF1361_RS00590, HMPREF1361_RS13960, HMPREF1361_RS04995, HMPREF1361_RS01850, HMPREF1361_RS05790, rpoD, HMPREF1361_RS12520, HMPREF1361_RS11330, HMPREF1361_RS02595, HMPREF1361_RS12650, HMPREF1361_RS11335, HMPREF1361_RS01845, E6A31_RS12735, HMPREF1361_RS02685, rnc, rnpA, HMPREF1361_RS08950

Subsystem: Exchange/demand reaction